Pathway: Nucleotide metabolism - Fusarium poae
KEGG pathway fpoa01232
Organism: Fusarium poae (Eukaryotes > Fungi > Ascomycetes > Sordariomycetes)
The steps and any description are KEGG's general ones. This genome's genes are matched to them by orthology.
Class: Pathway map

[Deoxyribonucleotide biosynthesis, ADP/GDP/CDP/UDP => dATP/dGTP/dCTP/dUTP (module M00053, complete in this genome)]
Step 1: ADP => dADP. dADP + Thioredoxin disulfide + H2O <=> Thioredoxin + ADP (R02017, EC 1.17.4.1). Catalysed by ribonucleoside-diphosphate reductase subunit M1: RNR1 (FPOAC1_008521); ribonucleoside-diphosphate reductase subunit M2: RNR2 (FPOAC1_008263).
Step 2: dADP <=> dATP. ATP + dADP <=> ADP + dATP (R01137, EC 2.7.4.6). Catalysed by nucleoside-diphosphate kinase: NDK1 (FPOAC1_008935).
Step 3: New starting compound: GDP => dGDP. dGDP + Thioredoxin disulfide + H2O <=> GDP + Thioredoxin (R02019, EC 1.17.4.1). Catalysed by ribonucleoside-diphosphate reductase subunit M1: RNR1; ribonucleoside-diphosphate reductase subunit M2: RNR2.
Step 4: dGDP <=> dGTP. ATP + dGDP <=> ADP + dGTP (R01857, EC 2.7.4.6). Catalysed by nucleoside-diphosphate kinase: NDK1.
Step 5: New starting compound: CDP => dCDP. dCDP + Thioredoxin disulfide + H2O <=> Thioredoxin + CDP (R02024, EC 1.17.4.1). Catalysed by ribonucleoside-diphosphate reductase subunit M1: RNR1; ribonucleoside-diphosphate reductase subunit M2: RNR2.
Step 6: dCDP <=> dCTP. ATP + dCDP <=> ADP + dCTP (R02326, EC 2.7.4.6). Catalysed by nucleoside-diphosphate kinase: NDK1.
Step 7: New starting compound: UDP <=> dUDP. dUDP + Thioredoxin disulfide + H2O <=> Thioredoxin + UDP (R02018, EC 1.17.4.1). Catalysed by ribonucleoside-diphosphate reductase subunit M1: RNR1; ribonucleoside-diphosphate reductase subunit M2: RNR2.
Step 8: dUDP <=> dUTP. ATP + dUDP <=> ADP + dUTP (R02331, EC 2.7.4.6). Catalysed by nucleoside-diphosphate kinase: NDK1.

[Adenine ribonucleotide biosynthesis, IMP => ADP,ATP (module M00049, complete in this genome)]
Step 1: IMP => N6-(1,2-Dicarboxyethyl)-AMP. GTP + IMP + L-Aspartate <=> GDP + Orthophosphate + N6-(1,2-Dicarboxyethyl)-AMP (R01135, EC 6.3.4.4). Catalysed by adenylosuccinate synthase: FPOAC1_008507.
Step 2: N6-(1,2-Dicarboxyethyl)-AMP => AMP. N6-(1,2-Dicarboxyethyl)-AMP <=> Fumarate + AMP (R01083, EC 4.3.2.2). Catalysed by adenylosuccinate lyase: FPOAC1_012519.
Step 3: AMP <=> ADP. ATP + AMP <=> 2 ADP (R00127, EC 2.7.4.3). Catalysed by adenylate kinase: ADK1 (FPOAC1_009454), FPOAC1_012679; adenylate kinase: FPOAC1_011264. Alternatively: Nucleoside triphosphate + AMP <=> NDP + ADP (R00333, EC 2.7.4.10). Catalysed by nucleoside-triphosphate--adenylate kinase: FPOAC1_012547.
Step 4: ADP <=> ATP. ATP + NDP <=> ADP + Nucleoside triphosphate (R00331, EC 2.7.4.6). Catalysed by nucleoside-diphosphate kinase: NDK1.

[Guanine ribonucleotide biosynthesis, IMP => GDP,GTP (module M00050, complete in this genome)]
Step 1: IMP => Xanthosine 5'-phosphate. IMP + NAD+ + H2O <=> Xanthosine 5'-phosphate + NADH + H+ (R01130, EC 1.1.1.205). Catalysed by IMP dehydrogenase: FPOAC1_000913.
Step 2: Xanthosine 5'-phosphate => GMP. ATP + Xanthosine 5'-phosphate + Ammonia <=> AMP + Diphosphate + GMP (R01230, EC 6.3.5.2). Catalysed by GMP synthase (glutamine-hydrolysing): GUA1 (FPOAC1_003532). Alternatively: ATP + Xanthosine 5'-phosphate + L-Glutamine + H2O <=> AMP + Diphosphate + GMP + L-Glutamate (R01231, EC 6.3.5.2). Catalysed by GMP synthase (glutamine-hydrolysing): GUA1.
Step 3: GMP <=> GDP. ATP + GMP <=> ADP + GDP (R00332, EC 2.7.4.8). Catalysed by guanylate kinase: FPOAC1_008918, FPOAC1_009772, FPOAC1_009954.
Step 4: GDP <=> GTP. ATP + GDP <=> ADP + GTP (R00330, EC 2.7.4.6). Catalysed by nucleoside-diphosphate kinase: NDK1.

[Pyrimidine ribonucleotide biosynthesis, UMP => UDP/UTP,CDP/CTP (module M00052, complete in this genome)]
Step 1: UMP <=> UDP. ATP + UMP <=> ADP + UDP (R00158, EC 2.7.4.14). Catalysed by UMP-CMP kinase: FPOAC1_010893.
Step 2: UDP <=> UTP. ATP + UDP <=> ADP + UTP (R00156, EC 2.7.4.6). Catalysed by nucleoside-diphosphate kinase: NDK1.
Step 3: UTP => CTP. ATP + UTP + Ammonia <=> ADP + Orthophosphate + CTP (R00571, EC 6.3.4.2). Catalysed by CTP synthase: URA7 (FPOAC1_011687). Alternatively: ATP + UTP + L-Glutamine + H2O <=> ADP + Orthophosphate + CTP + L-Glutamate (R00573, EC 6.3.4.2). Catalysed by CTP synthase: URA7.
Step 4: CTP <=> CDP. ATP + CDP <=> ADP + CTP (R00570, EC 2.7.4.6). Catalysed by nucleoside-diphosphate kinase: NDK1.

[Adenine ribonucleotide degradation, AMP => Urate (module M00958, partly present)]
Step 1: AMP => IMP. AMP + H2O <=> IMP + Ammonia (R00181, EC 3.5.4.6). Catalysed by AMP deaminase: FPOAC1_001475.
Step 2: IMP => Inosine. IMP + H2O <=> Inosine + Orthophosphate (R01126, EC 3.1.3.5, 3.1.3.99, 3.1.3.-). Catalysed by 5'/3'-nucleotidase: FPOAC1_011406; IMP and pyridine-specific 5'-nucleotidase: ISN1 (FPOAC1_005064).
Step 3: From the substrate of step 1: AMP => Adenosine. AMP + H2O <=> Adenosine + Orthophosphate (R00183, EC 3.1.3.5). Catalysed by 5'/3'-nucleotidase: FPOAC1_011406.
Step 4: Adenosine => Inosine. Adenosine + H2O <=> Inosine + Ammonia (R01560, EC 3.5.4.4). Catalysed by adenosine deaminase CECR1: FPOAC1_003300, FPOAC1_009421.
Step 5: Inosine <=> Hypoxanthine. Reaction R01863. No gene is listed for this step.
Step 6: Hypoxanthine => Xanthine. Hypoxanthine + NAD+ + H2O <=> Xanthine + NADH + H+ (R01768, EC 1.17.1.4). Catalysed by xanthine dehydrogenase/oxidase: FPOAC1_001673. Alternatively: Hypoxanthine + Oxygen + H2O <=> Xanthine + Hydrogen peroxide (R01769, EC 1.17.3.2). Catalysed by xanthine dehydrogenase/oxidase: FPOAC1_001673.
Step 7: Xanthine => Urate. Xanthine + NAD+ + H2O <=> Urate + NADH + H+ (R02103, EC 1.17.1.4). Catalysed by xanthine dehydrogenase/oxidase: FPOAC1_001673. Alternatively: Xanthine + H2O + Oxygen <=> Urate + Hydrogen peroxide (R02107, EC 1.17.3.2). Catalysed by xanthine dehydrogenase/oxidase: FPOAC1_001673.

[Pyrimidine deoxyribonucleotide biosynthesis, UDP => dTTP (module M00938, partly present)]
Step 1: UDP <=> dUDP. Reaction R02018 (RNR1, RNR2), as in step 7 of module M00053.
Step 2: dUDP <=> dUTP. Reaction R02331 (NDK1), as in step 8 of module M00053.
Step 3: dUTP => dUMP. Reaction R02100. No gene is listed for this step.
Step 4: dUMP => dTMP. dUMP + 5,10-Methylenetetrahydrofolate <=> Dihydrofolate + dTMP (R02101, EC 2.1.1.45). Catalysed by thymidylate synthase: FPOAC1_001115.
Step 5: dTMP => dTDP. ATP + dTMP <=> ADP + dTDP (R02094, EC 2.7.4.9). Catalysed by dTMP kinase: FPOAC1_012731.
Step 6: dTDP <=> dTTP. ATP + dTDP <=> ADP + dTTP (R02093, EC 2.7.4.6). Catalysed by nucleoside-diphosphate kinase: NDK1.

[Guanine ribonucleotide degradation, GMP => Urate (module M00959, partly present)]
Step 1: GMP => Guanosine. GMP + H2O <=> Guanosine + Orthophosphate (R01227, EC 3.1.3.5). Catalysed by 5'/3'-nucleotidase: FPOAC1_011406.
Step 2: Guanosine <=> Guanine. Reaction R02147. No gene is listed for this step.
Step 3: Guanine => Xanthine. Guanine + H2O <=> Xanthine + Ammonia (R01676, EC 3.5.4.3). Catalysed by guanine deaminase: FPOAC1_005291, FPOAC1_008360.
Step 4: Xanthine => Urate. Reaction R02103 (FPOAC1_001673), as in step 7 of module M00958. Alternatively: Reaction R02107 (FPOAC1_001673), as in step 7 of module M00958.

[Further reactions]
* ADP => AMP. ADP + H2O <=> AMP + Orthophosphate (R00122, EC 3.6.1.5). Catalysed by Golgi apyrase: FPOAC1_006729.
* Adenine <=> AMP. AMP + Diphosphate <=> Adenine + 5-Phospho-alpha-D-ribose 1-diphosphate (R00190, EC 2.4.2.7). Catalysed by adenine phosphoribosyltransferase: FPOAC1_000758.
* Adenine => Hypoxanthine. Adenine + H2O <=> Hypoxanthine + Ammonia (R01244, EC 3.5.4.2). Catalysed by adenine deaminase: AAH1 (FPOAC1_001677).
* GDP => GMP. GDP + H2O <=> GMP + Orthophosphate (R00328, EC 3.6.1.5). Catalysed by Golgi apyrase: FPOAC1_006729.
* dGMP => Deoxyguanosine. dGMP + H2O <=> Deoxyguanosine + Orthophosphate (R01968, EC 3.1.3.5, 3.1.3.89). Catalysed by 5'/3'-nucleotidase: FPOAC1_011406; 5'-deoxynucleotidase: FPOAC1_004803, FPOAC1_008097.
* dGMP <=> dGDP. ATP + dGMP <=> ADP + dGDP (R02090, EC 2.7.4.8). Catalysed by guanylate kinase: FPOAC1_008918, FPOAC1_009772, FPOAC1_009954.
* CDP => CMP. CDP + H2O <=> CMP + Orthophosphate (R00514, EC 3.6.1.5). Catalysed by Golgi apyrase: FPOAC1_006729.
* Uracil => UMP. UMP + Diphosphate <=> Uracil + 5-Phospho-alpha-D-ribose 1-diphosphate (R00966, EC 2.4.2.9). Catalysed by uracil phosphoribosyltransferase: FPOAC1_006603, FUR1 (FPOAC1_011270).
* UMP => Uridine. UMP + H2O <=> Uridine + Orthophosphate (R00963, EC 3.1.3.5). Catalysed by 5'/3'-nucleotidase: FPOAC1_011406.
* Uridine => UMP. ATP + Uridine <=> ADP + UMP (R00964, EC 2.7.1.48). Catalysed by uridine kinase: FPOAC1_002594.
* Uridine => UMP. GTP + Uridine <=> GDP + UMP (R00968, EC 2.7.1.48). Catalysed by uridine kinase: FPOAC1_002594.
* Uridine => Uracil. Uridine + H2O <=> Uracil + D-Ribose (R01080, EC 3.2.2.3). Catalysed by uridine nucleosidase: FPOAC1_001120.
* CMP => Cytidine. CMP + H2O <=> Cytidine + Orthophosphate (R00511, EC 3.1.3.5). Catalysed by 5'/3'-nucleotidase: FPOAC1_011406.
* Cytidine => CMP. ATP + Cytidine <=> ADP + CMP (R00513, EC 2.7.1.48). Catalysed by uridine kinase: FPOAC1_002594.
* CMP <=> CDP. ATP + CMP <=> ADP + CDP (R00512, EC 2.7.4.14). Catalysed by UMP-CMP kinase: FPOAC1_010893.
* Cytidine => CMP. GTP + Cytidine <=> GDP + CMP (R00517, EC 2.7.1.48). Catalysed by uridine kinase: FPOAC1_002594.
* Cytidine => Uridine. Cytidine + H2O <=> Uridine + Ammonia (R01878, EC 3.5.4.5). Catalysed by cytidine deaminase: FPOAC1_000429.
* dCTP => dCMP. dCTP + H2O <=> dCMP + Diphosphate (R01668, EC 3.6.1.12). Catalysed by dCTP diphosphatase: FPOAC1_003777.
* dCMP => dUMP. dCMP + H2O <=> dUMP + Ammonia (R01663, EC 3.5.4.12). Catalysed by dCMP deaminase: FPOAC1_003324.
* dUMP => dUDP. ATP + dUMP <=> ADP + dUDP (R02098, EC 2.7.4.9). Catalysed by dTMP kinase: FPOAC1_012731.
* dUMP => Deoxyuridine. dUMP + H2O <=> Deoxyuridine + Orthophosphate (R02102, EC 3.1.3.5, 3.1.3.89). Catalysed by 5'/3'-nucleotidase: FPOAC1_011406; 5'-deoxynucleotidase: FPOAC1_004803, FPOAC1_008097.
* dCMP => Deoxycytidine. dCMP + H2O <=> Deoxycytidine + Orthophosphate (R01664, EC 3.1.3.5, 3.1.3.89). Catalysed by 5'/3'-nucleotidase: FPOAC1_011406; 5'-deoxynucleotidase: FPOAC1_004803, FPOAC1_008097.
* dCMP <=> dCDP. ATP + dCMP <=> ADP + dCDP (R01665, EC 2.7.4.14). Catalysed by UMP-CMP kinase: FPOAC1_010893.
* Deoxycytidine => Deoxyuridine. Deoxycytidine + H2O <=> Deoxyuridine + Ammonia (R02485, EC 3.5.4.5). Catalysed by cytidine deaminase: FPOAC1_000429.
* dTMP => Thymidine. dTMP + H2O <=> Thymidine + Orthophosphate (R01569, EC 3.1.3.5, 3.1.3.89). Catalysed by 5'/3'-nucleotidase: FPOAC1_011406; 5'-deoxynucleotidase: FPOAC1_004803, FPOAC1_008097.
* dTDP => dTMP. dTDP + H2O <=> dTMP + Orthophosphate (R02092, EC 3.6.1.5). Catalysed by Golgi apyrase: FPOAC1_006729.
* dTTP => dTDP. dTTP + H2O <=> dTDP + Orthophosphate (R02095, EC 3.6.1.5). Catalysed by Golgi apyrase: FPOAC1_006729.
* dTTP => dTMP. dTTP + H2O <=> dTMP + Diphosphate (R11323, EC 3.6.1.-). Catalysed by nucleoside triphosphate pyrophosphatase: FPOAC1_000787.
* Adenosine <=> AMP. ATP + Adenosine <=> ADP + AMP (R00185, EC 2.7.1.20). Catalysed by adenosine kinase: FPOAC1_010680.
* Xanthosine 5'-phosphate => Xanthosine. Xanthosine 5'-phosphate + H2O <=> Xanthosine + Orthophosphate (R02719, EC 3.1.3.5). Catalysed by 5'/3'-nucleotidase: FPOAC1_011406.
* ATP => ADP. ATP + H2O <=> ADP + Orthophosphate (R00086, EC 3.6.1.5). Catalysed by Golgi apyrase: FPOAC1_006729.
* GTP => GDP. GTP + H2O <=> GDP + Orthophosphate (R00335, EC 3.6.1.5). Catalysed by Golgi apyrase: FPOAC1_006729.
* UTP => UDP. UTP + H2O <=> UDP + Orthophosphate (R00159, EC 3.6.1.5). Catalysed by Golgi apyrase: FPOAC1_006729.
* UTP => UMP. UTP + H2O <=> UMP + Diphosphate (R00662, EC 3.6.1.-). Catalysed by nucleoside triphosphate pyrophosphatase: FPOAC1_000787.
* CTP => CMP. CTP + H2O <=> CMP + Diphosphate (R00515, EC 3.6.1.-). Catalysed by nucleoside triphosphate pyrophosphatase: FPOAC1_000787.
* CTP => CDP. CTP + H2O <=> CDP + Orthophosphate (R00569, EC 3.6.1.5). Catalysed by Golgi apyrase: FPOAC1_006729.
* XTP => Xanthosine 5'-phosphate. XTP + H2O <=> Xanthosine 5'-phosphate + Diphosphate (R02720, EC 3.6.1.66). Catalysed by XTP/dITP diphosphohydrolase: FPOAC1_011265.
* dIDP <=> dITP. ATP + dIDP <=> ADP + dITP (R03530, EC 2.7.4.6). Catalysed by nucleoside-diphosphate kinase: NDK1.
* dITP => 2'-Deoxyinosine 5'-phosphate. dITP + H2O <=> 2'-Deoxyinosine 5'-phosphate + Diphosphate (R03531, EC 3.6.1.66). Catalysed by XTP/dITP diphosphohydrolase: FPOAC1_011265.
* 2'-Deoxyinosine 5'-phosphate => Deoxyinosine. 2'-Deoxyinosine 5'-phosphate + H2O <=> Deoxyinosine + Orthophosphate (R12958, EC 3.1.3.5, 3.1.3.89). Catalysed by 5'/3'-nucleotidase: FPOAC1_011406; 5'-deoxynucleotidase: FPOAC1_004803, FPOAC1_008097.
* ITP => IDP. ITP + H2O <=> IDP + Orthophosphate (R00719, EC 3.6.1.5). Catalysed by Golgi apyrase: FPOAC1_006729.
* IDP <=> ITP. ATP + IDP <=> ADP + ITP (R00722, EC 2.7.4.6). Catalysed by nucleoside-diphosphate kinase: NDK1.
* IDP => IMP. IDP + H2O <=> IMP + Orthophosphate (R00961, EC 3.6.1.5). Catalysed by Golgi apyrase: FPOAC1_006729.
* dAMP <=> dADP. ATP + dAMP <=> ADP + dADP (R01547, EC 2.7.4.3). Catalysed by adenylate kinase: ADK1, FPOAC1_012679; adenylate kinase: FPOAC1_011264.
* dAMP => Deoxyadenosine. dAMP + H2O <=> Deoxyadenosine + Orthophosphate (R02088, EC 3.1.3.5, 3.1.3.89). Catalysed by 5'/3'-nucleotidase: FPOAC1_011406; 5'-deoxynucleotidase: FPOAC1_004803, FPOAC1_008097.
* Deoxyadenosine => Deoxyinosine. Deoxyadenosine + H2O <=> Deoxyinosine + Ammonia (R02556, EC 3.5.4.4). Catalysed by adenosine deaminase CECR1: FPOAC1_003300, FPOAC1_009421.

[Modules complete in this genome]
* Adenine ribonucleotide biosynthesis, IMP => ADP,ATP (M00049)
* Guanine ribonucleotide biosynthesis, IMP => GDP,GTP (M00050)
* Pyrimidine ribonucleotide biosynthesis, UMP => UDP/UTP,CDP/CTP (M00052)
* Deoxyribonucleotide biosynthesis, ADP/GDP/CDP/UDP => dATP/dGTP/dCTP/dUTP (M00053)
